One subsystem of OGlycModel (HelgeMonsson/MasterThesis), a genome-scale metabolic model of Escherichia coli str. K-12 substr. MG1655: 17 reactions and 19 genes.
The model file names no subsystems; reactions are grouped by the subsystem or pathway that their identifiers have in BiGG, VMH, KEGG or MetaCyc, so a group may be only a fragment of its pathway.

reaction | equation | compartment | EC | gene rule | PMID
4-(2-Aminoethyl)-1,2-benzenediol:oxygen oxidoreductase(deaminating)(flavin-containing) | Dopamine + H2O + O2 => 3,4-Dihydroxyphenylacetaldehyde + Hydrogen peroxide + Ammonium | periplasm | 1.4.3.21, 1.4.3.4, 1.4.9.2 | tynA | -
Allantoinase | Allantoin + H2O => Allantoate + H+ | cytosol | 3.5.2.5 | allB | -
Allantoate amidinohydrolase | Allantoate + H2O + 2 H+ => CO2 + Ammonium + S-ureidoglycine | cytosol | - | allC | -
Ureidoglycine aminohydrolase | H2O + S-ureidoglycine => Ammonium + (-)-Ureidoglycolate | cytosol | - | allE | -
Ureidoglycolate hydrolase | H2O + 2 H+ + (-)-Ureidoglycolate => CO2 + Glyoxylate + 2 Ammonium | cytosol | 3.5.1.116, 3.5.3.19 | allA | -
Carbamate kinase | ATP + CO2 + Ammonium <=> ADP + Carbamoyl phosphate + 2 H+ | cytosol | 2.7.2.2 | ybcF | -
Cyanate aminohydrolase | Cyanate + 3 H+ + Bicarbonate => 2 CO2 + Ammonium | cytosol | 4.2.1.104 | cynS | -
NADH:flavorubredoxin oxidoreductase | H+ + Nicotinamide adenine dinucleotide - reduced + 2 Nitric oxide => H2O + Nitrous oxide + Nicotinamide adenine dinucleotide | cytosol | 1.7.1.14 | norW and norV | -
Nitrate reductase (Ubiquinol-8) | Nitrate [periplasm] + Ubiquinol-8 [cytosol] => H2O [periplasm] + Nitrite [periplasm] + Ubiquinone-8 [cytosol] | several | - | napG and napC and napH and napA and napB | -
Nitrite Reductase (Ubiquinole-8, periplasm) | 2 H+ [periplasm] + Nitrite [periplasm] + 3 Ubiquinol-8 [cytosol] => 2 H2O [periplasm] + Ammonium [periplasm] + 3 Ubiquinone-8 [cytosol] | several | - | nrfA and nrfB and nrfC and nrfD | -
Nitrite Reductase (Menaquinole-8, periplasm) | 2 H+ [periplasm] + 3 Menaquinol 8 [cytosol] + Nitrite [periplasm] => 2 H2O [periplasm] + 3 Menaquinone 8 [cytosol] + Ammonium [periplasm] | several | - | nrfA and nrfB and nrfC and nrfD | -
Nitrate reductase (Menaquinol-8) (periplasm) | Menaquinol 8 [cytosol] + Nitrate [periplasm] => H2O [periplasm] + Menaquinone 8 [cytosol] + Nitrite [periplasm] | several | 1.7.99.4 | napA and napB and napC | -
Nitric oxide dioxygenase | Nicotinamide adenine dinucleotide - reduced + 2 Nitric oxide + 2 O2 => H+ + Nicotinamide adenine dinucleotide + 2 Nitrate | cytosol | 1.14.12.17 | hmp | -
Nitric oxide dioxygenase | Nicotinamide adenine dinucleotide phosphate - reduced + 2 Nitric oxide + 2 O2 => H+ + Nicotinamide adenine dinucleotide phosphate + 2 Nitrate | cytosol | 1.14.12.17 | hmp | -
Oxamate transcarbamoylase | Oxalureate + Phosphate => Carbamoyl phosphate + Oxamate | cytosol | 2.1.3.5 | - | -
Phenethylamine oxidase | H2O + O2 + Phenethylamine => Hydrogen peroxide + Ammonium + Phenylacetaldehyde | periplasm | 1.4.3.21, 1.4.3.22, 1.4.3.4 | tynA | -
Tyramine:oxygen oxidoreductase(deaminating)(flavin-containing) (periplasm) | H2O + O2 + Tyramine => 4-Hydroxyphenylacetaldehyde + Hydrogen peroxide + Ammonium | periplasm | 1.4.3.21, 1.4.3.22, 1.4.3.4 | tynA | -

Genes: tynA, allC, allB, ybcF, cynS, norW, norV, napG, napC, napH, napA, napB, hmp, nrfA, nrfB, nrfC, nrfD, allE, allA

Subsystem: Nitrogen metabolism